Klebsiella_SEED_model (itsamit/GCM): Methane metabolism
Organism: an organism or community that the file does not name
5 reactions and 10 genes.
The model file names no subsystems; reactions are grouped by the subsystem or pathway that their identifiers have in BiGG, VMH, KEGG or MetaCyc, so a group may be only a fragment of its pathway.

1. S-(hydroxymethyl)glutathione dehydrogenase (rxn04792_c0), EC 1.-.-.-, 1.1.1.284
   NAD + S-(Hydroxymethyl)glutathione ⇌ NADH + H+ + S-Formylglutathione  (cytosol_0)
   Genes: fig|6666666.1000593.peg.3608

2. D arabino hex 3 ulose 6 phosphate isomerase (rxn03644_c0), EC 5.3.1.27
   D-arabino-6-Phospho-hex-3-ulose ⇌ D-fructose-6-phosphate  (cytosol_0)
   Genes: fig|6666666.1000593.peg.1855 or fig|6666666.1000593.peg.1249

3. ATP:D-fructose-6-phosphate 1-phosphotransferase (rxn00545_c0), EC 2.7.1.11
   ATP + D-fructose-6-phosphate ⇌ ADP + H+ + D-fructose-1,6-bisphosphate  (cytosol_0)
   Genes: fig|6666666.1000593.peg.3667 or fig|6666666.1000593.peg.882

4. D-Fructose-1,6-bisphosphate 1-phosphohydrolase (rxn00549_c0), EC 3.1.3.11
   H2O + D-fructose-1,6-bisphosphate → Phosphate + D-fructose-6-phosphate  (cytosol_0)
   Genes: fig|6666666.1000593.peg.1177 or fig|6666666.1000593.peg.470 or fig|6666666.1000593.peg.4179

5. D fructose 1 6 bisphosphate D glyceraldehyde 3 phosphate lyase glycerone phosphate forming (rxn00786_c0), EC 4.1.2.13
   D-fructose-1,6-bisphosphate ⇌ Glycerone-phosphate + Glyceraldehyde3-phosphate  (cytosol_0)
   Genes: fig|6666666.1000593.peg.1807 or fig|6666666.1000593.peg.4241